menaquinol-7 biosynthesis in an organism or community that the file does not name
Subsystem of metacyc_16_0_correct_with_REVERSE (sthiele/pyasp), a genome-scale metabolic model of an organism or community that the file does not name. It holds 3 reactions.
The model file names no subsystems; reactions are grouped by the subsystem or pathway that their identifiers have in BiGG, VMH, KEGG or MetaCyc, so a group may be only a fragment of its pathway.

1. RXN-9191
   demethylmenaquinone-7: C45H62O2 + S-adenosyl-L-methionine: C15H23N6O5S ⇌ H+: H + menaquinone-7: C46H64O2 + S-adenosyl-L-homocysteine: C14H20N6O5S  (CCO-CYTOSOL)

2. RXN-9190
   H+: H + all-trans-heptaprenyl diphosphate: C35H57O7P2 + 1,4-dihydroxy-2-naphthoate: C11H7O4 → demethylmenaquinol-7: C45H64O2 + diphosphate: HO7P2 + CO2: CO2  (CCO-CYTOSOL)

3. RXN-11847
   demethylmenaquinol-7: C45H64O2 + S-adenosyl-L-methionine: C15H23N6O5S → menaquinol-7: C46H66O2 + S-adenosyl-L-homocysteine: C14H20N6O5S + H+: H  (CCO-CYTOSOL)